pcYeast (hongzhonglu/Unified_Yeast_GEMs_Database): Reactions with no subsystem (part 137 of 154)
Organism: Saccharomyces cerevisiae S288C
16594 reactions and 677 genes.

15260. biosynthesis of YIL091C Peptide (YIL091C_translation)
   2933 H2O + 1489 ATP + 1444 GTP + 6 Ala-tRNA(GCA) + 3 Ala-tRNA(GCC) + 2 Ala-tRNA(GCG) + 12 Ala-tRNA(GCU) + 28 Arg-tRNA(AGA) + 6 Arg-tRNA(CGU) + 14 Asn-tRNA(AAC) + 23 Asn-tRNA(AAU) + 28 Asp-tRNA(GAC) + 37 Asp-tRNA(GAU) + 22 Gln-tRNA(CAA) + 9 Gln-tRNA(CAG) + 34 Glu-tRNA(GAA) + 23 Glu-tRNA(GAG) + 5 Gly-tRNA(GGC) + 8 Gly-tRNA(GGG) + 14 Gly-tRNA(GGU) + 7 His-tRNA(CAC) + 11 His-tRNA(CAU) + 16 Ile-tRNA(AUA) + 11 Ile-tRNA(AUC) + 30 Ile-tRNA(AUU) + 6 Leu-tRNA(CUA) + 5 Leu-tRNA(CUC) + 3 Leu-tRNA(CUG) + 5 Leu-tRNA(CUU) + 14 Leu-tRNA(UUA) + 18 Leu-tRNA(UUG) + 38 Lys-tRNA(AAA) + 25 Lys-tRNA(AAG) + Met1-tRNA(AUG1) + 8 Met2-tRNA(AUG) + 14 Phe-tRNA(UUC) + 22 Phe-tRNA(UUU) + 11 Pro-tRNA(CCA) + Pro-tRNA(CCC) + 9 Pro-tRNA(CCU) + 7 Ser-tRNA(AGC) + 12 Ser-tRNA(UCA) + 11 Ser-tRNA(UCC) + 5 Ser-tRNA(UCG) + 11 Ser-tRNA(UCU) + 10 Thr-tRNA(ACA) + 5 Thr-tRNA(ACC) + 7 Thr-tRNA(ACU) + 2 Trp-tRNA(UGG) + 19 Tyr-tRNA(UAC) + 16 Tyr-tRNA(UAU) + 12 Val-tRNA(GUA) + 8 Val-tRNA(GUC) + 9 Val-tRNA(GUG) + 12 Val-tRNA(GUU) + 9 Arg-tRNA(AGG) + Arg-tRNA(CGC) + 2 Arg-tRNA(CGG) + 2 Cys-tRNA(UGC) + Cys-tRNA(UGU) + 9 Gly-tRNA(GGA) + 4 Pro-tRNA(CCG) + 12 Ser-tRNA(AGU) + 5 Thr-tRNA(ACG) + Arg-tRNA(CGA) => 2933 H+ + 2933 phosphate + 1489 ADP + 1444 GDP + 38 tRNA(AAA) + 14 tRNA(AAC) + 25 tRNA(AAG) + 23 tRNA(AAU) + 10 tRNA(ACA) + 5 tRNA(ACC) + 7 tRNA(ACU) + 28 tRNA(AGA) + 7 tRNA(AGC) + 16 tRNA(AUA) + 11 tRNA(AUC) + 8 tRNA(AUG) + tRNA(AUG1) + 30 tRNA(AUU) + 22 tRNA(CAA) + 7 tRNA(CAC) + 9 tRNA(CAG) + 11 tRNA(CAU) + 11 tRNA(CCA) + tRNA(CCC) + 9 tRNA(CCU) + 6 tRNA(CGU) + 6 tRNA(CUA) + 5 tRNA(CUC) + 3 tRNA(CUG) + 5 tRNA(CUU) + 34 tRNA(GAA) + 28 tRNA(GAC) + 23 tRNA(GAG) + 37 tRNA(GAU) + 6 tRNA(GCA) + 3 tRNA(GCC) + 2 tRNA(GCG) + 12 tRNA(GCU) + 5 tRNA(GGC) + 8 tRNA(GGG) + 14 tRNA(GGU) + 12 tRNA(GUA) + 8 tRNA(GUC) + 9 tRNA(GUG) + 12 tRNA(GUU) + 19 tRNA(UAC) + 16 tRNA(UAU) + 12 tRNA(UCA) + 11 tRNA(UCC) + 5 tRNA(UCG) + 11 tRNA(UCU) + 2 tRNA(UGG) + 14 tRNA(UUA) + 14 tRNA(UUC) + 18 tRNA(UUG) + 22 tRNA(UUU) + 5 tRNA(ACG) + 9 tRNA(AGG) + 12 tRNA(AGU) + 4 tRNA(CCG) + tRNA(CGC) + 2 tRNA(CGG) + 9 tRNA(GGA) + 2 tRNA(UGC) + tRNA(UGU) + tRNA(CGA) + YIL091C_peptide  (cytoplasm)
   Genes: Ribosome

15261. YIL091C folding (YIL091C_folding_cytoplasm)
   YIL091C_peptide => YIL091C_folding  (cytoplasm)

15262. YIL091C Misfolding (YIL091C_misfolding_cytoplasm)
   YIL091C_folding => YIL091C_misfolding  (cytoplasm)

15263. YIL091C refolding (YIL091C_refolding_cytoplasm)
   YIL091C_misfolding => YIL091C_folding  (cytoplasm)

15264. YIL091C Misfolding degradation (YIL091C_degradation_misfolding_cytoplasm)
   YIL091C_misfolding => YIL091C_subunit  (cytoplasm)

15265. biosynthesis of YKL078W Peptide (YKL078W_translation)
   2984 H2O + 1512 ATP + 1472 GTP + 13 Ala-tRNA(GCA) + 9 Ala-tRNA(GCC) + 5 Ala-tRNA(GCG) + 14 Ala-tRNA(GCU) + 24 Arg-tRNA(AGA) + 11 Arg-tRNA(CGU) + 8 Asn-tRNA(AAC) + 21 Asn-tRNA(AAU) + 13 Asp-tRNA(GAC) + 22 Asp-tRNA(GAU) + 22 Gln-tRNA(CAA) + 7 Gln-tRNA(CAG) + 37 Glu-tRNA(GAA) + 14 Glu-tRNA(GAG) + 4 Gly-tRNA(GGC) + 8 Gly-tRNA(GGG) + 20 Gly-tRNA(GGU) + His-tRNA(CAC) + 9 His-tRNA(CAU) + 19 Ile-tRNA(AUA) + 12 Ile-tRNA(AUC) + 19 Ile-tRNA(AUU) + 6 Leu-tRNA(CUA) + Leu-tRNA(CUC) + 8 Leu-tRNA(CUG) + 19 Leu-tRNA(CUU) + 22 Leu-tRNA(UUA) + 16 Leu-tRNA(UUG) + 34 Lys-tRNA(AAA) + 21 Lys-tRNA(AAG) + Met1-tRNA(AUG1) + 16 Met2-tRNA(AUG) + 10 Phe-tRNA(UUC) + 15 Phe-tRNA(UUU) + 9 Pro-tRNA(CCA) + 6 Pro-tRNA(CCC) + 7 Pro-tRNA(CCU) + 7 Ser-tRNA(AGC) + 11 Ser-tRNA(UCA) + 6 Ser-tRNA(UCC) + 4 Ser-tRNA(UCG) + 16 Ser-tRNA(UCU) + 12 Thr-tRNA(ACA) + 5 Thr-tRNA(ACC) + 17 Thr-tRNA(ACU) + 5 Trp-tRNA(UGG) + 6 Tyr-tRNA(UAC) + 18 Tyr-tRNA(UAU) + 11 Val-tRNA(GUA) + 20 Val-tRNA(GUC) + 6 Val-tRNA(GUG) + 21 Val-tRNA(GUU) + 7 Arg-tRNA(AGG) + 3 Arg-tRNA(CGG) + 4 Cys-tRNA(UGC) + 9 Cys-tRNA(UGU) + 10 Gly-tRNA(GGA) + 7 Pro-tRNA(CCG) + 20 Ser-tRNA(AGU) + 5 Thr-tRNA(ACG) + 2 Arg-tRNA(CGA) => 2984 H+ + 2984 phosphate + 1512 ADP + 1472 GDP + 34 tRNA(AAA) + 8 tRNA(AAC) + 21 tRNA(AAG) + 21 tRNA(AAU) + 12 tRNA(ACA) + 5 tRNA(ACC) + 17 tRNA(ACU) + 24 tRNA(AGA) + 7 tRNA(AGC) + 19 tRNA(AUA) + 12 tRNA(AUC) + 16 tRNA(AUG) + tRNA(AUG1) + 19 tRNA(AUU) + 22 tRNA(CAA) + tRNA(CAC) + 7 tRNA(CAG) + 9 tRNA(CAU) + 9 tRNA(CCA) + 6 tRNA(CCC) + 7 tRNA(CCU) + 11 tRNA(CGU) + 6 tRNA(CUA) + tRNA(CUC) + 8 tRNA(CUG) + 19 tRNA(CUU) + 37 tRNA(GAA) + 13 tRNA(GAC) + 14 tRNA(GAG) + 22 tRNA(GAU) + 13 tRNA(GCA) + 9 tRNA(GCC) + 5 tRNA(GCG) + 14 tRNA(GCU) + 4 tRNA(GGC) + 8 tRNA(GGG) + 20 tRNA(GGU) + 11 tRNA(GUA) + 20 tRNA(GUC) + 6 tRNA(GUG) + 21 tRNA(GUU) + 6 tRNA(UAC) + 18 tRNA(UAU) + 11 tRNA(UCA) + 6 tRNA(UCC) + 4 tRNA(UCG) + 16 tRNA(UCU) + 5 tRNA(UGG) + 22 tRNA(UUA) + 10 tRNA(UUC) + 16 tRNA(UUG) + 15 tRNA(UUU) + 5 tRNA(ACG) + 7 tRNA(AGG) + 20 tRNA(AGU) + 7 tRNA(CCG) + 3 tRNA(CGG) + 10 tRNA(GGA) + 4 tRNA(UGC) + 9 tRNA(UGU) + 2 tRNA(CGA) + YKL078W_peptide  (cytoplasm)
   Genes: Ribosome

15266. YKL078W folding (YKL078W_folding_cytoplasm)
   YKL078W_peptide => YKL078W_folding  (cytoplasm)

15267. YKL078W Misfolding (YKL078W_misfolding_cytoplasm)
   YKL078W_folding => YKL078W_misfolding  (cytoplasm)

15268. YKL078W refolding (YKL078W_refolding_cytoplasm)
   YKL078W_misfolding => YKL078W_folding  (cytoplasm)

15269. YKL078W Misfolding degradation (YKL078W_degradation_misfolding_cytoplasm)
   YKL078W_misfolding => YKL078W_subunit  (cytoplasm)

15270. biosynthesis of YKL099C Peptide (YKL099C_translation)
   1096 H2O + 594 ATP + 502 GTP + 2 Ala-tRNA(GCA) + Ala-tRNA(GCC) + Ala-tRNA(GCG) + 5 Ala-tRNA(GCU) + 8 Arg-tRNA(AGA) + 5 Arg-tRNA(CGU) + 3 Asn-tRNA(AAC) + 7 Asn-tRNA(AAU) + 7 Asp-tRNA(GAC) + 8 Asp-tRNA(GAU) + 12 Gln-tRNA(CAA) + 8 Gln-tRNA(CAG) + 12 Glu-tRNA(GAA) + 6 Glu-tRNA(GAG) + 2 Gly-tRNA(GGG) + 2 Gly-tRNA(GGU) + 3 His-tRNA(CAC) + 6 His-tRNA(CAU) + 3 Ile-tRNA(AUA) + 2 Ile-tRNA(AUC) + 2 Ile-tRNA(AUU) + Leu-tRNA(CUA) + 2 Leu-tRNA(CUC) + 5 Leu-tRNA(CUG) + 2 Leu-tRNA(CUU) + 6 Leu-tRNA(UUA) + 6 Leu-tRNA(UUG) + 24 Lys-tRNA(AAA) + 17 Lys-tRNA(AAG) + Met1-tRNA(AUG1) + 7 Met2-tRNA(AUG) + 6 Phe-tRNA(UUC) + 3 Phe-tRNA(UUU) + 3 Pro-tRNA(CCA) + 3 Ser-tRNA(AGC) + 8 Ser-tRNA(UCA) + 6 Ser-tRNA(UCC) + Ser-tRNA(UCG) + 3 Ser-tRNA(UCU) + 2 Thr-tRNA(ACA) + 3 Thr-tRNA(ACC) + 4 Thr-tRNA(ACU) + Trp-tRNA(UGG) + 2 Tyr-tRNA(UAC) + 3 Tyr-tRNA(UAU) + 2 Val-tRNA(GUA) + 4 Val-tRNA(GUC) + 3 Val-tRNA(GUG) + 2 Val-tRNA(GUU) + 6 Arg-tRNA(AGG) + Arg-tRNA(CGG) + 3 Gly-tRNA(GGA) + 2 Ser-tRNA(AGU) + 2 Thr-tRNA(ACG) + Arg-tRNA(CGA) => 1096 H+ + 1096 phosphate + 594 ADP + 502 GDP + 24 tRNA(AAA) + 3 tRNA(AAC) + 17 tRNA(AAG) + 7 tRNA(AAU) + 2 tRNA(ACA) + 3 tRNA(ACC) + 4 tRNA(ACU) + 8 tRNA(AGA) + 3 tRNA(AGC) + 3 tRNA(AUA) + 2 tRNA(AUC) + 7 tRNA(AUG) + tRNA(AUG1) + 2 tRNA(AUU) + 12 tRNA(CAA) + 3 tRNA(CAC) + 8 tRNA(CAG) + 6 tRNA(CAU) + 3 tRNA(CCA) + 5 tRNA(CGU) + tRNA(CUA) + 2 tRNA(CUC) + 5 tRNA(CUG) + 2 tRNA(CUU) + 12 tRNA(GAA) + 7 tRNA(GAC) + 6 tRNA(GAG) + 8 tRNA(GAU) + 2 tRNA(GCA) + tRNA(GCC) + tRNA(GCG) + 5 tRNA(GCU) + 2 tRNA(GGG) + 2 tRNA(GGU) + 2 tRNA(GUA) + 4 tRNA(GUC) + 3 tRNA(GUG) + 2 tRNA(GUU) + 2 tRNA(UAC) + 3 tRNA(UAU) + 8 tRNA(UCA) + 6 tRNA(UCC) + tRNA(UCG) + 3 tRNA(UCU) + tRNA(UGG) + 6 tRNA(UUA) + 6 tRNA(UUC) + 6 tRNA(UUG) + 3 tRNA(UUU) + 2 tRNA(ACG) + 6 tRNA(AGG) + 2 tRNA(AGU) + tRNA(CGG) + 3 tRNA(GGA) + tRNA(CGA) + YKL099C_peptide  (cytoplasm)
   Genes: Ribosome

15271. YKL099C folding (YKL099C_folding_cytoplasm)
   YKL099C_peptide => YKL099C_folding  (cytoplasm)

15272. YKL099C Misfolding (YKL099C_misfolding_cytoplasm)
   YKL099C_folding => YKL099C_misfolding  (cytoplasm)

15273. YKL099C refolding (YKL099C_refolding_cytoplasm)
   YKL099C_misfolding => YKL099C_folding  (cytoplasm)

15274. YKL099C Misfolding degradation (YKL099C_degradation_misfolding_cytoplasm)
   YKL099C_misfolding => YKL099C_subunit  (cytoplasm)

15275. biosynthesis of YKL143W Peptide (YKL143W_translation)
   1926 H2O + 998 ATP + 928 GTP + 10 Ala-tRNA(GCA) + 3 Ala-tRNA(GCC) + 4 Ala-tRNA(GCG) + 7 Ala-tRNA(GCU) + 10 Arg-tRNA(AGA) + 5 Arg-tRNA(CGU) + 9 Asn-tRNA(AAC) + 17 Asn-tRNA(AAU) + 13 Asp-tRNA(GAC) + 40 Asp-tRNA(GAU) + 17 Gln-tRNA(CAA) + 3 Gln-tRNA(CAG) + 46 Glu-tRNA(GAA) + 14 Glu-tRNA(GAG) + 4 Gly-tRNA(GGC) + 3 Gly-tRNA(GGG) + 10 Gly-tRNA(GGU) + 3 His-tRNA(CAC) + 4 His-tRNA(CAU) + 3 Ile-tRNA(AUA) + 8 Ile-tRNA(AUC) + 8 Ile-tRNA(AUU) + 6 Leu-tRNA(CUA) + Leu-tRNA(CUC) + 7 Leu-tRNA(CUG) + 5 Leu-tRNA(CUU) + 8 Leu-tRNA(UUA) + 5 Leu-tRNA(UUG) + 24 Lys-tRNA(AAA) + 20 Lys-tRNA(AAG) + Met1-tRNA(AUG1) + 8 Met2-tRNA(AUG) + 4 Phe-tRNA(UUC) + 15 Phe-tRNA(UUU) + 6 Pro-tRNA(CCA) + 3 Pro-tRNA(CCC) + 7 Pro-tRNA(CCU) + 8 Ser-tRNA(AGC) + 6 Ser-tRNA(UCA) + 5 Ser-tRNA(UCC) + 2 Ser-tRNA(UCG) + 11 Ser-tRNA(UCU) + 6 Thr-tRNA(ACA) + 3 Thr-tRNA(ACC) + 2 Thr-tRNA(ACU) + Trp-tRNA(UGG) + 7 Tyr-tRNA(UAC) + 9 Tyr-tRNA(UAU) + 6 Val-tRNA(GUA) + 3 Val-tRNA(GUC) + 8 Val-tRNA(GUG) + 8 Val-tRNA(GUU) + 5 Arg-tRNA(AGG) + 3 Gly-tRNA(GGA) + 5 Ser-tRNA(AGU) + 2 Thr-tRNA(ACG) + 2 Arg-tRNA(CGA) => 1926 H+ + 1926 phosphate + 998 ADP + 928 GDP + 24 tRNA(AAA) + 9 tRNA(AAC) + 20 tRNA(AAG) + 17 tRNA(AAU) + 6 tRNA(ACA) + 3 tRNA(ACC) + 2 tRNA(ACU) + 10 tRNA(AGA) + 8 tRNA(AGC) + 3 tRNA(AUA) + 8 tRNA(AUC) + 8 tRNA(AUG) + tRNA(AUG1) + 8 tRNA(AUU) + 17 tRNA(CAA) + 3 tRNA(CAC) + 3 tRNA(CAG) + 4 tRNA(CAU) + 6 tRNA(CCA) + 3 tRNA(CCC) + 7 tRNA(CCU) + 5 tRNA(CGU) + 6 tRNA(CUA) + tRNA(CUC) + 7 tRNA(CUG) + 5 tRNA(CUU) + 46 tRNA(GAA) + 13 tRNA(GAC) + 14 tRNA(GAG) + 40 tRNA(GAU) + 10 tRNA(GCA) + 3 tRNA(GCC) + 4 tRNA(GCG) + 7 tRNA(GCU) + 4 tRNA(GGC) + 3 tRNA(GGG) + 10 tRNA(GGU) + 6 tRNA(GUA) + 3 tRNA(GUC) + 8 tRNA(GUG) + 8 tRNA(GUU) + 7 tRNA(UAC) + 9 tRNA(UAU) + 6 tRNA(UCA) + 5 tRNA(UCC) + 2 tRNA(UCG) + 11 tRNA(UCU) + tRNA(UGG) + 8 tRNA(UUA) + 4 tRNA(UUC) + 5 tRNA(UUG) + 15 tRNA(UUU) + 2 tRNA(ACG) + 5 tRNA(AGG) + 5 tRNA(AGU) + 3 tRNA(GGA) + 2 tRNA(CGA) + YKL143W_peptide  (cytoplasm)
   Genes: Ribosome

15276. YKL143W folding (YKL143W_folding_cytoplasm)
   YKL143W_peptide => YKL143W_folding  (cytoplasm)

15277. YKL143W Misfolding (YKL143W_misfolding_cytoplasm)
   YKL143W_folding => YKL143W_misfolding  (cytoplasm)

15278. YKL143W refolding (YKL143W_refolding_cytoplasm)
   YKL143W_misfolding => YKL143W_folding  (cytoplasm)

15279. YKL143W Misfolding degradation (YKL143W_degradation_misfolding_cytoplasm)
   YKL143W_misfolding => YKL143W_subunit  (cytoplasm)

15280. biosynthesis of YKR060W Peptide (YKR060W_translation)
   1138 H2O + 588 ATP + 550 GTP + 3 Ala-tRNA(GCA) + 2 Ala-tRNA(GCC) + 2 Ala-tRNA(GCU) + 9 Arg-tRNA(AGA) + 3 Arg-tRNA(CGU) + 10 Asn-tRNA(AAC) + 7 Asn-tRNA(AAU) + 7 Asp-tRNA(GAC) + 9 Asp-tRNA(GAU) + 9 Gln-tRNA(CAA) + 2 Gln-tRNA(CAG) + 9 Glu-tRNA(GAA) + 6 Glu-tRNA(GAG) + 4 Gly-tRNA(GGC) + 2 Gly-tRNA(GGG) + 3 Gly-tRNA(GGU) + 5 His-tRNA(CAC) + His-tRNA(CAU) + 13 Ile-tRNA(AUA) + 5 Ile-tRNA(AUC) + 12 Ile-tRNA(AUU) + 4 Leu-tRNA(CUA) + 2 Leu-tRNA(CUC) + 3 Leu-tRNA(CUG) + 3 Leu-tRNA(CUU) + 7 Leu-tRNA(UUA) + 10 Leu-tRNA(UUG) + 20 Lys-tRNA(AAA) + 11 Lys-tRNA(AAG) + Met1-tRNA(AUG1) + 4 Met2-tRNA(AUG) + 2 Phe-tRNA(UUC) + 6 Phe-tRNA(UUU) + 5 Pro-tRNA(CCA) + 4 Pro-tRNA(CCC) + Pro-tRNA(CCU) + 2 Ser-tRNA(AGC) + 3 Ser-tRNA(UCA) + Ser-tRNA(UCC) + 2 Ser-tRNA(UCG) + 3 Ser-tRNA(UCU) + 2 Thr-tRNA(ACA) + 4 Thr-tRNA(ACC) + 3 Thr-tRNA(ACU) + 5 Tyr-tRNA(UAC) + 5 Tyr-tRNA(UAU) + Val-tRNA(GUA) + 7 Val-tRNA(GUC) + Val-tRNA(GUG) + 4 Val-tRNA(GUU) + 3 Arg-tRNA(AGG) + Arg-tRNA(CGC) + Cys-tRNA(UGC) + 3 Cys-tRNA(UGU) + 2 Gly-tRNA(GGA) + 2 Pro-tRNA(CCG) + 10 Ser-tRNA(AGU) + 3 Thr-tRNA(ACG) => 1138 H+ + 1138 phosphate + 588 ADP + 550 GDP + 20 tRNA(AAA) + 10 tRNA(AAC) + 11 tRNA(AAG) + 7 tRNA(AAU) + 2 tRNA(ACA) + 4 tRNA(ACC) + 3 tRNA(ACU) + 9 tRNA(AGA) + 2 tRNA(AGC) + 13 tRNA(AUA) + 5 tRNA(AUC) + 4 tRNA(AUG) + tRNA(AUG1) + 12 tRNA(AUU) + 9 tRNA(CAA) + 5 tRNA(CAC) + 2 tRNA(CAG) + tRNA(CAU) + 5 tRNA(CCA) + 4 tRNA(CCC) + tRNA(CCU) + 3 tRNA(CGU) + 4 tRNA(CUA) + 2 tRNA(CUC) + 3 tRNA(CUG) + 3 tRNA(CUU) + 9 tRNA(GAA) + 7 tRNA(GAC) + 6 tRNA(GAG) + 9 tRNA(GAU) + 3 tRNA(GCA) + 2 tRNA(GCC) + 2 tRNA(GCU) + 4 tRNA(GGC) + 2 tRNA(GGG) + 3 tRNA(GGU) + tRNA(GUA) + 7 tRNA(GUC) + tRNA(GUG) + 4 tRNA(GUU) + 5 tRNA(UAC) + 5 tRNA(UAU) + 3 tRNA(UCA) + tRNA(UCC) + 2 tRNA(UCG) + 3 tRNA(UCU) + 7 tRNA(UUA) + 2 tRNA(UUC) + 10 tRNA(UUG) + 6 tRNA(UUU) + 3 tRNA(ACG) + 3 tRNA(AGG) + 10 tRNA(AGU) + 2 tRNA(CCG) + tRNA(CGC) + 2 tRNA(GGA) + tRNA(UGC) + 3 tRNA(UGU) + YKR060W_peptide  (cytoplasm)
   Genes: Ribosome

15281. YKR060W folding (YKR060W_folding_cytoplasm)
   YKR060W_peptide => YKR060W_folding  (cytoplasm)

15282. YKR060W Misfolding (YKR060W_misfolding_cytoplasm)
   YKR060W_folding => YKR060W_misfolding  (cytoplasm)

15283. YKR060W refolding (YKR060W_refolding_cytoplasm)
   YKR060W_misfolding => YKR060W_folding  (cytoplasm)

15284. YKR060W Misfolding degradation (YKR060W_degradation_misfolding_cytoplasm)
   YKR060W_misfolding => YKR060W_subunit  (cytoplasm)

15285. biosynthesis of YDL014W Peptide (YDL014W_translation)
   1525 H2O + 869 ATP + 656 GTP + 3 Ala-tRNA(GCA) + 10 Ala-tRNA(GCC) + Ala-tRNA(GCG) + 11 Ala-tRNA(GCU) + 23 Arg-tRNA(AGA) + 11 Arg-tRNA(CGU) + 4 Asn-tRNA(AAC) + Asn-tRNA(AAU) + 4 Asp-tRNA(GAC) + 8 Asp-tRNA(GAU) + 5 Gln-tRNA(CAA) + Gln-tRNA(CAG) + 18 Glu-tRNA(GAA) + 2 Glu-tRNA(GAG) + 11 Gly-tRNA(GGC) + 50 Gly-tRNA(GGU) + 3 His-tRNA(CAC) + 4 His-tRNA(CAU) + 6 Ile-tRNA(AUC) + 12 Ile-tRNA(AUU) + 2 Leu-tRNA(CUA) + 6 Leu-tRNA(UUA) + 8 Leu-tRNA(UUG) + 4 Lys-tRNA(AAA) + 14 Lys-tRNA(AAG) + Met1-tRNA(AUG1) + 7 Met2-tRNA(AUG) + 7 Phe-tRNA(UUC) + 3 Phe-tRNA(UUU) + 14 Pro-tRNA(CCA) + 2 Pro-tRNA(CCU) + 2 Ser-tRNA(AGC) + 3 Ser-tRNA(UCA) + 9 Ser-tRNA(UCC) + 10 Ser-tRNA(UCU) + 3 Thr-tRNA(ACC) + 3 Thr-tRNA(ACU) + Trp-tRNA(UGG) + 5 Tyr-tRNA(UAC) + 3 Tyr-tRNA(UAU) + 3 Val-tRNA(GUA) + 6 Val-tRNA(GUC) + 18 Val-tRNA(GUU) + Arg-tRNA(CGC) + 3 Cys-tRNA(UGU) + Gly-tRNA(GGA) => 1525 H+ + 1525 phosphate + 869 ADP + 656 GDP + 4 tRNA(AAA) + 4 tRNA(AAC) + 14 tRNA(AAG) + tRNA(AAU) + 3 tRNA(ACC) + 3 tRNA(ACU) + 23 tRNA(AGA) + 2 tRNA(AGC) + 6 tRNA(AUC) + 7 tRNA(AUG) + tRNA(AUG1) + 12 tRNA(AUU) + 5 tRNA(CAA) + 3 tRNA(CAC) + tRNA(CAG) + 4 tRNA(CAU) + 14 tRNA(CCA) + 2 tRNA(CCU) + 11 tRNA(CGU) + 2 tRNA(CUA) + 18 tRNA(GAA) + 4 tRNA(GAC) + 2 tRNA(GAG) + 8 tRNA(GAU) + 3 tRNA(GCA) + 10 tRNA(GCC) + tRNA(GCG) + 11 tRNA(GCU) + 11 tRNA(GGC) + 50 tRNA(GGU) + 3 tRNA(GUA) + 6 tRNA(GUC) + 18 tRNA(GUU) + 5 tRNA(UAC) + 3 tRNA(UAU) + 3 tRNA(UCA) + 9 tRNA(UCC) + 10 tRNA(UCU) + tRNA(UGG) + 6 tRNA(UUA) + 7 tRNA(UUC) + 8 tRNA(UUG) + 3 tRNA(UUU) + tRNA(CGC) + tRNA(GGA) + 3 tRNA(UGU) + YDL014W_peptide  (cytoplasm)
   Genes: Ribosome

15286. YDL014W folding (YDL014W_folding_cytoplasm)
   YDL014W_peptide => YDL014W_folding  (cytoplasm)

15287. YDL014W Misfolding (YDL014W_misfolding_cytoplasm)
   YDL014W_folding => YDL014W_misfolding  (cytoplasm)

15288. YDL014W refolding (YDL014W_refolding_cytoplasm)
   YDL014W_misfolding => YDL014W_folding  (cytoplasm)

15289. YDL014W Misfolding degradation (YDL014W_degradation_misfolding_cytoplasm)
   YDL014W_misfolding => YDL014W_subunit  (cytoplasm)

15290. biosynthesis of YDL148C Peptide (YDL148C_translation)
   3280 H2O + 1658 ATP + 1622 GTP + 12 Ala-tRNA(GCA) + 9 Ala-tRNA(GCC) + 3 Ala-tRNA(GCG) + 23 Ala-tRNA(GCU) + 29 Arg-tRNA(AGA) + 12 Arg-tRNA(CGU) + 14 Asn-tRNA(AAC) + 31 Asn-tRNA(AAU) + 17 Asp-tRNA(GAC) + 45 Asp-tRNA(GAU) + 32 Gln-tRNA(CAA) + 8 Gln-tRNA(CAG) + 65 Glu-tRNA(GAA) + 22 Glu-tRNA(GAG) + 4 Gly-tRNA(GGC) + 2 Gly-tRNA(GGG) + 19 Gly-tRNA(GGU) + 2 His-tRNA(CAC) + 11 His-tRNA(CAU) + 10 Ile-tRNA(AUA) + 13 Ile-tRNA(AUC) + 29 Ile-tRNA(AUU) + 11 Leu-tRNA(CUA) + 2 Leu-tRNA(CUC) + 6 Leu-tRNA(CUG) + 10 Leu-tRNA(CUU) + 26 Leu-tRNA(UUA) + 17 Leu-tRNA(UUG) + 56 Lys-tRNA(AAA) + 42 Lys-tRNA(AAG) + Met1-tRNA(AUG1) + 19 Met2-tRNA(AUG) + 13 Phe-tRNA(UUC) + 22 Phe-tRNA(UUU) + 7 Pro-tRNA(CCA) + 3 Pro-tRNA(CCC) + 11 Pro-tRNA(CCU) + 6 Ser-tRNA(AGC) + 11 Ser-tRNA(UCA) + 11 Ser-tRNA(UCC) + 3 Ser-tRNA(UCG) + 11 Ser-tRNA(UCU) + 8 Thr-tRNA(ACA) + 9 Thr-tRNA(ACC) + 11 Thr-tRNA(ACU) + 2 Trp-tRNA(UGG) + 11 Tyr-tRNA(UAC) + 9 Tyr-tRNA(UAU) + 6 Val-tRNA(GUA) + 5 Val-tRNA(GUC) + 5 Val-tRNA(GUG) + 13 Val-tRNA(GUU) + 4 Arg-tRNA(AGG) + 2 Arg-tRNA(CGC) + 2 Arg-tRNA(CGG) + Cys-tRNA(UGC) + 2 Cys-tRNA(UGU) + 6 Gly-tRNA(GGA) + 5 Pro-tRNA(CCG) + 4 Ser-tRNA(AGU) + 4 Thr-tRNA(ACG) + Arg-tRNA(CGA) => 3280 H+ + 3280 phosphate + 1658 ADP + 1622 GDP + 56 tRNA(AAA) + 14 tRNA(AAC) + 42 tRNA(AAG) + 31 tRNA(AAU) + 8 tRNA(ACA) + 9 tRNA(ACC) + 11 tRNA(ACU) + 29 tRNA(AGA) + 6 tRNA(AGC) + 10 tRNA(AUA) + 13 tRNA(AUC) + 19 tRNA(AUG) + tRNA(AUG1) + 29 tRNA(AUU) + 32 tRNA(CAA) + 2 tRNA(CAC) + 8 tRNA(CAG) + 11 tRNA(CAU) + 7 tRNA(CCA) + 3 tRNA(CCC) + 11 tRNA(CCU) + 12 tRNA(CGU) + 11 tRNA(CUA) + 2 tRNA(CUC) + 6 tRNA(CUG) + 10 tRNA(CUU) + 65 tRNA(GAA) + 17 tRNA(GAC) + 22 tRNA(GAG) + 45 tRNA(GAU) + 12 tRNA(GCA) + 9 tRNA(GCC) + 3 tRNA(GCG) + 23 tRNA(GCU) + 4 tRNA(GGC) + 2 tRNA(GGG) + 19 tRNA(GGU) + 6 tRNA(GUA) + 5 tRNA(GUC) + 5 tRNA(GUG) + 13 tRNA(GUU) + 11 tRNA(UAC) + 9 tRNA(UAU) + 11 tRNA(UCA) + 11 tRNA(UCC) + 3 tRNA(UCG) + 11 tRNA(UCU) + 2 tRNA(UGG) + 26 tRNA(UUA) + 13 tRNA(UUC) + 17 tRNA(UUG) + 22 tRNA(UUU) + 4 tRNA(ACG) + 4 tRNA(AGG) + 4 tRNA(AGU) + 5 tRNA(CCG) + 2 tRNA(CGC) + 2 tRNA(CGG) + 6 tRNA(GGA) + tRNA(UGC) + 2 tRNA(UGU) + tRNA(CGA) + YDL148C_peptide  (cytoplasm)
   Genes: Ribosome

15291. YDL148C folding (YDL148C_folding_cytoplasm)
   YDL148C_peptide => YDL148C_folding  (cytoplasm)

15292. YDL148C Misfolding (YDL148C_misfolding_cytoplasm)
   YDL148C_folding => YDL148C_misfolding  (cytoplasm)

15293. YDL148C refolding (YDL148C_refolding_cytoplasm)
   YDL148C_misfolding => YDL148C_folding  (cytoplasm)

15294. YDL148C Misfolding degradation (YDL148C_degradation_misfolding_cytoplasm)
   YDL148C_misfolding => YDL148C_subunit  (cytoplasm)

15295. biosynthesis of YDL153C Peptide (YDL153C_translation)
   2475 H2O + 1253 ATP + 1222 GTP + 10 Ala-tRNA(GCA) + 7 Ala-tRNA(GCC) + Ala-tRNA(GCG) + 19 Ala-tRNA(GCU) + 11 Arg-tRNA(AGA) + 11 Arg-tRNA(CGU) + 16 Asn-tRNA(AAC) + 19 Asn-tRNA(AAU) + 15 Asp-tRNA(GAC) + 50 Asp-tRNA(GAU) + 19 Gln-tRNA(CAA) + 5 Gln-tRNA(CAG) + 73 Glu-tRNA(GAA) + 20 Glu-tRNA(GAG) + 5 Gly-tRNA(GGC) + 3 Gly-tRNA(GGG) + 19 Gly-tRNA(GGU) + His-tRNA(CAC) + 7 His-tRNA(CAU) + 6 Ile-tRNA(AUA) + 3 Ile-tRNA(AUC) + 15 Ile-tRNA(AUU) + 6 Leu-tRNA(CUA) + 2 Leu-tRNA(CUC) + 5 Leu-tRNA(CUG) + 5 Leu-tRNA(CUU) + 16 Leu-tRNA(UUA) + 9 Leu-tRNA(UUG) + 29 Lys-tRNA(AAA) + 36 Lys-tRNA(AAG) + Met1-tRNA(AUG1) + 10 Met2-tRNA(AUG) + 7 Phe-tRNA(UUC) + 12 Phe-tRNA(UUU) + 4 Pro-tRNA(CCA) + 4 Pro-tRNA(CCU) + 3 Ser-tRNA(AGC) + 8 Ser-tRNA(UCA) + 3 Ser-tRNA(UCC) + 3 Ser-tRNA(UCG) + 17 Ser-tRNA(UCU) + 8 Thr-tRNA(ACA) + 4 Thr-tRNA(ACC) + 7 Thr-tRNA(ACU) + 3 Trp-tRNA(UGG) + 6 Tyr-tRNA(UAC) + 13 Tyr-tRNA(UAU) + 2 Val-tRNA(GUA) + 6 Val-tRNA(GUC) + 3 Val-tRNA(GUG) + 9 Val-tRNA(GUU) + 8 Arg-tRNA(AGG) + Arg-tRNA(CGC) + Cys-tRNA(UGU) + 8 Gly-tRNA(GGA) + 3 Pro-tRNA(CCG) + 7 Ser-tRNA(AGU) + 5 Thr-tRNA(ACG) + Arg-tRNA(CGA) => 2475 H+ + 2475 phosphate + 1253 ADP + 1222 GDP + 29 tRNA(AAA) + 16 tRNA(AAC) + 36 tRNA(AAG) + 19 tRNA(AAU) + 8 tRNA(ACA) + 4 tRNA(ACC) + 7 tRNA(ACU) + 11 tRNA(AGA) + 3 tRNA(AGC) + 6 tRNA(AUA) + 3 tRNA(AUC) + 10 tRNA(AUG) + tRNA(AUG1) + 15 tRNA(AUU) + 19 tRNA(CAA) + tRNA(CAC) + 5 tRNA(CAG) + 7 tRNA(CAU) + 4 tRNA(CCA) + 4 tRNA(CCU) + 11 tRNA(CGU) + 6 tRNA(CUA) + 2 tRNA(CUC) + 5 tRNA(CUG) + 5 tRNA(CUU) + 73 tRNA(GAA) + 15 tRNA(GAC) + 20 tRNA(GAG) + 50 tRNA(GAU) + 10 tRNA(GCA) + 7 tRNA(GCC) + tRNA(GCG) + 19 tRNA(GCU) + 5 tRNA(GGC) + 3 tRNA(GGG) + 19 tRNA(GGU) + 2 tRNA(GUA) + 6 tRNA(GUC) + 3 tRNA(GUG) + 9 tRNA(GUU) + 6 tRNA(UAC) + 13 tRNA(UAU) + 8 tRNA(UCA) + 3 tRNA(UCC) + 3 tRNA(UCG) + 17 tRNA(UCU) + 3 tRNA(UGG) + 16 tRNA(UUA) + 7 tRNA(UUC) + 9 tRNA(UUG) + 12 tRNA(UUU) + 5 tRNA(ACG) + 8 tRNA(AGG) + 7 tRNA(AGU) + 3 tRNA(CCG) + tRNA(CGC) + 8 tRNA(GGA) + tRNA(UGU) + tRNA(CGA) + YDL153C_peptide  (cytoplasm)
   Genes: Ribosome

15296. YDL153C folding (YDL153C_folding_cytoplasm)
   YDL153C_peptide => YDL153C_folding  (cytoplasm)

15297. YDL153C Misfolding (YDL153C_misfolding_cytoplasm)
   YDL153C_folding => YDL153C_misfolding  (cytoplasm)

15298. YDL153C refolding (YDL153C_refolding_cytoplasm)
   YDL153C_misfolding => YDL153C_folding  (cytoplasm)

15299. YDL153C Misfolding degradation (YDL153C_degradation_misfolding_cytoplasm)
   YDL153C_misfolding => YDL153C_subunit  (cytoplasm)

15300. biosynthesis of YDL213C Peptide (YDL213C_translation)
   913 H2O + 461 ATP + 452 GTP + 5 Ala-tRNA(GCA) + 5 Ala-tRNA(GCC) + 5 Ala-tRNA(GCU) + 9 Arg-tRNA(AGA) + 5 Arg-tRNA(CGU) + 9 Asn-tRNA(AAC) + 4 Asn-tRNA(AAU) + 8 Asp-tRNA(GAC) + 7 Asp-tRNA(GAU) + 8 Gln-tRNA(CAA) + 4 Gln-tRNA(CAG) + 10 Glu-tRNA(GAA) + 8 Glu-tRNA(GAG) + 6 Gly-tRNA(GGC) + 2 Gly-tRNA(GGG) + 8 Gly-tRNA(GGU) + 3 His-tRNA(CAU) + 5 Ile-tRNA(AUC) + 6 Ile-tRNA(AUU) + 3 Leu-tRNA(CUA) + 2 Leu-tRNA(CUC) + Leu-tRNA(CUG) + Leu-tRNA(CUU) + 4 Leu-tRNA(UUA) + 6 Leu-tRNA(UUG) + 25 Lys-tRNA(AAA) + 13 Lys-tRNA(AAG) + Met1-tRNA(AUG1) + 2 Met2-tRNA(AUG) + Phe-tRNA(UUC) + 5 Phe-tRNA(UUU) + Pro-tRNA(CCA) + 3 Pro-tRNA(CCC) + 4 Pro-tRNA(CCU) + Ser-tRNA(AGC) + Ser-tRNA(UCA) + Ser-tRNA(UCC) + Ser-tRNA(UCU) + 3 Thr-tRNA(ACA) + 5 Thr-tRNA(ACC) + 4 Thr-tRNA(ACU) + Val-tRNA(GUA) + 3 Val-tRNA(GUC) + Val-tRNA(GUG) + 3 Val-tRNA(GUU) + Arg-tRNA(AGG) + 2 Arg-tRNA(CGC) + 5 Gly-tRNA(GGA) + 4 Ser-tRNA(AGU) => 913 H+ + 913 phosphate + 461 ADP + 452 GDP + 25 tRNA(AAA) + 9 tRNA(AAC) + 13 tRNA(AAG) + 4 tRNA(AAU) + 3 tRNA(ACA) + 5 tRNA(ACC) + 4 tRNA(ACU) + 9 tRNA(AGA) + tRNA(AGC) + 5 tRNA(AUC) + 2 tRNA(AUG) + tRNA(AUG1) + 6 tRNA(AUU) + 8 tRNA(CAA) + 4 tRNA(CAG) + 3 tRNA(CAU) + tRNA(CCA) + 3 tRNA(CCC) + 4 tRNA(CCU) + 5 tRNA(CGU) + 3 tRNA(CUA) + 2 tRNA(CUC) + tRNA(CUG) + tRNA(CUU) + 10 tRNA(GAA) + 8 tRNA(GAC) + 8 tRNA(GAG) + 7 tRNA(GAU) + 5 tRNA(GCA) + 5 tRNA(GCC) + 5 tRNA(GCU) + 6 tRNA(GGC) + 2 tRNA(GGG) + 8 tRNA(GGU) + tRNA(GUA) + 3 tRNA(GUC) + tRNA(GUG) + 3 tRNA(GUU) + tRNA(UCA) + tRNA(UCC) + tRNA(UCU) + 4 tRNA(UUA) + tRNA(UUC) + 6 tRNA(UUG) + 5 tRNA(UUU) + tRNA(AGG) + 4 tRNA(AGU) + 2 tRNA(CGC) + 5 tRNA(GGA) + YDL213C_peptide  (cytoplasm)
   Genes: Ribosome

15301. YDL213C folding (YDL213C_folding_cytoplasm)
   YDL213C_peptide => YDL213C_folding  (cytoplasm)

15302. YDL213C Misfolding (YDL213C_misfolding_cytoplasm)
   YDL213C_folding => YDL213C_misfolding  (cytoplasm)

15303. YDL213C refolding (YDL213C_refolding_cytoplasm)
   YDL213C_misfolding => YDL213C_folding  (cytoplasm)

15304. YDL213C Misfolding degradation (YDL213C_degradation_misfolding_cytoplasm)
   YDL213C_misfolding => YDL213C_subunit  (cytoplasm)

15305. biosynthesis of YDR021W Peptide (YDR021W_translation)
   1750 H2O + 950 ATP + 800 GTP + 11 Ala-tRNA(GCA) + 2 Ala-tRNA(GCC) + Ala-tRNA(GCG) + 7 Ala-tRNA(GCU) + 9 Arg-tRNA(AGA) + 3 Arg-tRNA(CGU) + 4 Asn-tRNA(AAC) + 13 Asn-tRNA(AAU) + 10 Asp-tRNA(GAC) + 19 Asp-tRNA(GAU) + 21 Gln-tRNA(CAA) + 3 Gln-tRNA(CAG) + 17 Glu-tRNA(GAA) + 3 Glu-tRNA(GAG) + 2 Gly-tRNA(GGC) + 2 Gly-tRNA(GGG) + 15 Gly-tRNA(GGU) + 4 His-tRNA(CAU) + 12 Ile-tRNA(AUA) + 8 Ile-tRNA(AUC) + 14 Ile-tRNA(AUU) + 8 Leu-tRNA(CUA) + 3 Leu-tRNA(CUG) + 4 Leu-tRNA(CUU) + 15 Leu-tRNA(UUA) + 6 Leu-tRNA(UUG) + 26 Lys-tRNA(AAA) + 13 Lys-tRNA(AAG) + Met1-tRNA(AUG1) + 12 Met2-tRNA(AUG) + 5 Phe-tRNA(UUC) + 12 Phe-tRNA(UUU) + 6 Pro-tRNA(CCA) + Pro-tRNA(CCU) + 4 Ser-tRNA(AGC) + 6 Ser-tRNA(UCA) + 2 Ser-tRNA(UCC) + 4 Ser-tRNA(UCG) + 9 Ser-tRNA(UCU) + 13 Thr-tRNA(ACA) + 4 Thr-tRNA(ACC) + 4 Thr-tRNA(ACU) + 3 Trp-tRNA(UGG) + 5 Tyr-tRNA(UAC) + 4 Tyr-tRNA(UAU) + 8 Val-tRNA(GUA) + 6 Val-tRNA(GUC) + 4 Val-tRNA(GUG) + 12 Val-tRNA(GUU) + 3 Arg-tRNA(AGG) + Arg-tRNA(CGC) + Arg-tRNA(CGG) + 2 Cys-tRNA(UGC) + 3 Cys-tRNA(UGU) + 3 Gly-tRNA(GGA) + Pro-tRNA(CCG) + 2 Ser-tRNA(AGU) + Thr-tRNA(ACG) + 2 Arg-tRNA(CGA) => 1750 H+ + 1750 phosphate + 950 ADP + 800 GDP + 26 tRNA(AAA) + 4 tRNA(AAC) + 13 tRNA(AAG) + 13 tRNA(AAU) + 13 tRNA(ACA) + 4 tRNA(ACC) + 4 tRNA(ACU) + 9 tRNA(AGA) + 4 tRNA(AGC) + 12 tRNA(AUA) + 8 tRNA(AUC) + 12 tRNA(AUG) + tRNA(AUG1) + 14 tRNA(AUU) + 21 tRNA(CAA) + 3 tRNA(CAG) + 4 tRNA(CAU) + 6 tRNA(CCA) + tRNA(CCU) + 3 tRNA(CGU) + 8 tRNA(CUA) + 3 tRNA(CUG) + 4 tRNA(CUU) + 17 tRNA(GAA) + 10 tRNA(GAC) + 3 tRNA(GAG) + 19 tRNA(GAU) + 11 tRNA(GCA) + 2 tRNA(GCC) + tRNA(GCG) + 7 tRNA(GCU) + 2 tRNA(GGC) + 2 tRNA(GGG) + 15 tRNA(GGU) + 8 tRNA(GUA) + 6 tRNA(GUC) + 4 tRNA(GUG) + 12 tRNA(GUU) + 5 tRNA(UAC) + 4 tRNA(UAU) + 6 tRNA(UCA) + 2 tRNA(UCC) + 4 tRNA(UCG) + 9 tRNA(UCU) + 3 tRNA(UGG) + 15 tRNA(UUA) + 5 tRNA(UUC) + 6 tRNA(UUG) + 12 tRNA(UUU) + tRNA(ACG) + 3 tRNA(AGG) + 2 tRNA(AGU) + tRNA(CCG) + tRNA(CGC) + tRNA(CGG) + 3 tRNA(GGA) + 2 tRNA(UGC) + 3 tRNA(UGU) + 2 tRNA(CGA) + YDR021W_peptide  (cytoplasm)
   Genes: Ribosome

15306. YDR021W folding (YDR021W_folding_cytoplasm)
   YDR021W_peptide => YDR021W_folding  (cytoplasm)

15307. YDR021W Misfolding (YDR021W_misfolding_cytoplasm)
   YDR021W_folding => YDR021W_misfolding  (cytoplasm)

15308. YDR021W refolding (YDR021W_refolding_cytoplasm)
   YDR021W_misfolding => YDR021W_folding  (cytoplasm)

15309. YDR021W Misfolding degradation (YDR021W_degradation_misfolding_cytoplasm)
   YDR021W_misfolding => YDR021W_subunit  (cytoplasm)

15310. biosynthesis of YDR324C Peptide (YDR324C_translation)
   3106 H2O + 1552 ATP + 1554 GTP + 11 Ala-tRNA(GCA) + 6 Ala-tRNA(GCC) + 2 Ala-tRNA(GCG) + 6 Ala-tRNA(GCU) + 23 Arg-tRNA(AGA) + 4 Arg-tRNA(CGU) + 28 Asn-tRNA(AAC) + 34 Asn-tRNA(AAU) + 21 Asp-tRNA(GAC) + 36 Asp-tRNA(GAU) + 15 Gln-tRNA(CAA) + 10 Gln-tRNA(CAG) + 39 Glu-tRNA(GAA) + 6 Glu-tRNA(GAG) + 8 Gly-tRNA(GGC) + 6 Gly-tRNA(GGG) + 17 Gly-tRNA(GGU) + 6 His-tRNA(CAC) + 6 His-tRNA(CAU) + 19 Ile-tRNA(AUA) + 15 Ile-tRNA(AUC) + 22 Ile-tRNA(AUU) + 15 Leu-tRNA(CUA) + Leu-tRNA(CUC) + 4 Leu-tRNA(CUG) + 7 Leu-tRNA(CUU) + 28 Leu-tRNA(UUA) + 14 Leu-tRNA(UUG) + 37 Lys-tRNA(AAA) + 22 Lys-tRNA(AAG) + Met1-tRNA(AUG1) + 11 Met2-tRNA(AUG) + 11 Phe-tRNA(UUC) + 21 Phe-tRNA(UUU) + 7 Pro-tRNA(CCA) + 3 Pro-tRNA(CCC) + 7 Pro-tRNA(CCU) + 10 Ser-tRNA(AGC) + 21 Ser-tRNA(UCA) + 8 Ser-tRNA(UCC) + 3 Ser-tRNA(UCG) + 29 Ser-tRNA(UCU) + 13 Thr-tRNA(ACA) + 5 Thr-tRNA(ACC) + 28 Thr-tRNA(ACU) + 17 Trp-tRNA(UGG) + 2 Tyr-tRNA(UAC) + 8 Tyr-tRNA(UAU) + 17 Val-tRNA(GUA) + 9 Val-tRNA(GUC) + 12 Val-tRNA(GUG) + 22 Val-tRNA(GUU) + 8 Arg-tRNA(AGG) + Arg-tRNA(CGC) + 7 Cys-tRNA(UGC) + 6 Cys-tRNA(UGU) + 7 Gly-tRNA(GGA) + 3 Pro-tRNA(CCG) + 7 Ser-tRNA(AGU) + 3 Thr-tRNA(ACG) + Arg-tRNA(CGA) => 3106 H+ + 3106 phosphate + 1552 ADP + 1554 GDP + 37 tRNA(AAA) + 28 tRNA(AAC) + 22 tRNA(AAG) + 34 tRNA(AAU) + 13 tRNA(ACA) + 5 tRNA(ACC) + 28 tRNA(ACU) + 23 tRNA(AGA) + 10 tRNA(AGC) + 19 tRNA(AUA) + 15 tRNA(AUC) + 11 tRNA(AUG) + tRNA(AUG1) + 22 tRNA(AUU) + 15 tRNA(CAA) + 6 tRNA(CAC) + 10 tRNA(CAG) + 6 tRNA(CAU) + 7 tRNA(CCA) + 3 tRNA(CCC) + 7 tRNA(CCU) + 4 tRNA(CGU) + 15 tRNA(CUA) + tRNA(CUC) + 4 tRNA(CUG) + 7 tRNA(CUU) + 39 tRNA(GAA) + 21 tRNA(GAC) + 6 tRNA(GAG) + 36 tRNA(GAU) + 11 tRNA(GCA) + 6 tRNA(GCC) + 2 tRNA(GCG) + 6 tRNA(GCU) + 8 tRNA(GGC) + 6 tRNA(GGG) + 17 tRNA(GGU) + 17 tRNA(GUA) + 9 tRNA(GUC) + 12 tRNA(GUG) + 22 tRNA(GUU) + 2 tRNA(UAC) + 8 tRNA(UAU) + 21 tRNA(UCA) + 8 tRNA(UCC) + 3 tRNA(UCG) + 29 tRNA(UCU) + 17 tRNA(UGG) + 28 tRNA(UUA) + 11 tRNA(UUC) + 14 tRNA(UUG) + 21 tRNA(UUU) + 3 tRNA(ACG) + 8 tRNA(AGG) + 7 tRNA(AGU) + 3 tRNA(CCG) + tRNA(CGC) + 7 tRNA(GGA) + 7 tRNA(UGC) + 6 tRNA(UGU) + tRNA(CGA) + YDR324C_peptide  (cytoplasm)
   Genes: Ribosome

15311. YDR324C folding (YDR324C_folding_cytoplasm)
   YDR324C_peptide => YDR324C_folding  (cytoplasm)

15312. YDR324C Misfolding (YDR324C_misfolding_cytoplasm)
   YDR324C_folding => YDR324C_misfolding  (cytoplasm)

15313. YDR324C refolding (YDR324C_refolding_cytoplasm)
   YDR324C_misfolding => YDR324C_folding  (cytoplasm)

15314. YDR324C Misfolding degradation (YDR324C_degradation_misfolding_cytoplasm)
   YDR324C_misfolding => YDR324C_subunit  (cytoplasm)

15315. biosynthesis of YDR339C Peptide (YDR339C_translation)
   771 H2O + 391 ATP + 380 GTP + 4 Ala-tRNA(GCA) + 2 Ala-tRNA(GCC) + Ala-tRNA(GCG) + 4 Ala-tRNA(GCU) + 8 Arg-tRNA(AGA) + Arg-tRNA(CGU) + 4 Asn-tRNA(AAC) + 5 Asn-tRNA(AAU) + 4 Asp-tRNA(GAC) + 7 Asp-tRNA(GAU) + 7 Gln-tRNA(CAA) + 2 Gln-tRNA(CAG) + 4 Glu-tRNA(GAA) + 2 Glu-tRNA(GAG) + 4 Gly-tRNA(GGC) + 3 Gly-tRNA(GGU) + 2 His-tRNA(CAC) + 2 His-tRNA(CAU) + 5 Ile-tRNA(AUA) + 6 Ile-tRNA(AUC) + 4 Ile-tRNA(AUU) + 3 Leu-tRNA(CUA) + 2 Leu-tRNA(CUC) + 3 Leu-tRNA(CUG) + Leu-tRNA(CUU) + 4 Leu-tRNA(UUA) + 6 Leu-tRNA(UUG) + 15 Lys-tRNA(AAA) + 9 Lys-tRNA(AAG) + Met1-tRNA(AUG1) + 4 Met2-tRNA(AUG) + Phe-tRNA(UUC) + 5 Phe-tRNA(UUU) + 3 Pro-tRNA(CCA) + Pro-tRNA(CCC) + 5 Pro-tRNA(CCU) + 2 Ser-tRNA(AGC) + Ser-tRNA(UCA) + Ser-tRNA(UCG) + Ser-tRNA(UCU) + 3 Thr-tRNA(ACA) + 3 Thr-tRNA(ACC) + 2 Thr-tRNA(ACU) + 5 Tyr-tRNA(UAC) + Tyr-tRNA(UAU) + 5 Val-tRNA(GUA) + 4 Val-tRNA(GUC) + 2 Val-tRNA(GUG) + Val-tRNA(GUU) + Arg-tRNA(AGG) + 6 Cys-tRNA(UGU) + 2 Gly-tRNA(GGA) + Pro-tRNA(CCG) + Ser-tRNA(AGU) + Thr-tRNA(ACG) + 2 Arg-tRNA(CGA) => 771 H+ + 771 phosphate + 391 ADP + 380 GDP + 15 tRNA(AAA) + 4 tRNA(AAC) + 9 tRNA(AAG) + 5 tRNA(AAU) + 3 tRNA(ACA) + 3 tRNA(ACC) + 2 tRNA(ACU) + 8 tRNA(AGA) + 2 tRNA(AGC) + 5 tRNA(AUA) + 6 tRNA(AUC) + 4 tRNA(AUG) + tRNA(AUG1) + 4 tRNA(AUU) + 7 tRNA(CAA) + 2 tRNA(CAC) + 2 tRNA(CAG) + 2 tRNA(CAU) + 3 tRNA(CCA) + tRNA(CCC) + 5 tRNA(CCU) + tRNA(CGU) + 3 tRNA(CUA) + 2 tRNA(CUC) + 3 tRNA(CUG) + tRNA(CUU) + 4 tRNA(GAA) + 4 tRNA(GAC) + 2 tRNA(GAG) + 7 tRNA(GAU) + 4 tRNA(GCA) + 2 tRNA(GCC) + tRNA(GCG) + 4 tRNA(GCU) + 4 tRNA(GGC) + 3 tRNA(GGU) + 5 tRNA(GUA) + 4 tRNA(GUC) + 2 tRNA(GUG) + tRNA(GUU) + 5 tRNA(UAC) + tRNA(UAU) + tRNA(UCA) + tRNA(UCG) + tRNA(UCU) + 4 tRNA(UUA) + tRNA(UUC) + 6 tRNA(UUG) + 5 tRNA(UUU) + tRNA(ACG) + tRNA(AGG) + tRNA(AGU) + tRNA(CCG) + 2 tRNA(GGA) + 6 tRNA(UGU) + 2 tRNA(CGA) + YDR339C_peptide  (cytoplasm)
   Genes: Ribosome

15316. YDR339C folding (YDR339C_folding_cytoplasm)
   YDR339C_peptide => YDR339C_folding  (cytoplasm)

15317. YDR339C Misfolding (YDR339C_misfolding_cytoplasm)
   YDR339C_folding => YDR339C_misfolding  (cytoplasm)

15318. YDR339C refolding (YDR339C_refolding_cytoplasm)
   YDR339C_misfolding => YDR339C_folding  (cytoplasm)

15319. YDR339C Misfolding degradation (YDR339C_degradation_misfolding_cytoplasm)
   YDR339C_misfolding => YDR339C_subunit  (cytoplasm)

15320. biosynthesis of YDR365C Peptide (YDR365C_translation)
   2609 H2O + 1351 ATP + 1258 GTP + 5 Ala-tRNA(GCA) + 7 Ala-tRNA(GCC) + 4 Ala-tRNA(GCG) + 14 Ala-tRNA(GCU) + 14 Arg-tRNA(AGA) + 7 Arg-tRNA(CGU) + 16 Asn-tRNA(AAC) + 19 Asn-tRNA(AAU) + 15 Asp-tRNA(GAC) + 55 Asp-tRNA(GAU) + 7 Gln-tRNA(CAA) + 10 Gln-tRNA(CAG) + 61 Glu-tRNA(GAA) + 15 Glu-tRNA(GAG) + 3 Gly-tRNA(GGC) + 3 Gly-tRNA(GGG) + 14 Gly-tRNA(GGU) + 3 His-tRNA(CAC) + 6 His-tRNA(CAU) + 5 Ile-tRNA(AUA) + 10 Ile-tRNA(AUC) + 9 Ile-tRNA(AUU) + 3 Leu-tRNA(CUA) + Leu-tRNA(CUG) + 4 Leu-tRNA(CUU) + 8 Leu-tRNA(UUA) + 14 Leu-tRNA(UUG) + 47 Lys-tRNA(AAA) + 43 Lys-tRNA(AAG) + Met1-tRNA(AUG1) + 11 Met2-tRNA(AUG) + 10 Phe-tRNA(UUC) + 14 Phe-tRNA(UUU) + 7 Pro-tRNA(CCA) + 10 Pro-tRNA(CCU) + 7 Ser-tRNA(AGC) + 7 Ser-tRNA(UCA) + 7 Ser-tRNA(UCC) + 6 Ser-tRNA(UCG) + 13 Ser-tRNA(UCU) + 7 Thr-tRNA(ACA) + 14 Thr-tRNA(ACC) + 7 Thr-tRNA(ACU) + 2 Trp-tRNA(UGG) + 4 Tyr-tRNA(UAC) + 13 Tyr-tRNA(UAU) + 8 Val-tRNA(GUA) + 6 Val-tRNA(GUC) + 2 Val-tRNA(GUG) + 18 Val-tRNA(GUU) + 7 Arg-tRNA(AGG) + Arg-tRNA(CGC) + Arg-tRNA(CGG) + Cys-tRNA(UGC) + 2 Cys-tRNA(UGU) + 6 Gly-tRNA(GGA) + Pro-tRNA(CCG) + 10 Ser-tRNA(AGU) + 3 Thr-tRNA(ACG) => 2609 H+ + 2609 phosphate + 1351 ADP + 1258 GDP + 47 tRNA(AAA) + 16 tRNA(AAC) + 43 tRNA(AAG) + 19 tRNA(AAU) + 7 tRNA(ACA) + 14 tRNA(ACC) + 7 tRNA(ACU) + 14 tRNA(AGA) + 7 tRNA(AGC) + 5 tRNA(AUA) + 10 tRNA(AUC) + 11 tRNA(AUG) + tRNA(AUG1) + 9 tRNA(AUU) + 7 tRNA(CAA) + 3 tRNA(CAC) + 10 tRNA(CAG) + 6 tRNA(CAU) + 7 tRNA(CCA) + 10 tRNA(CCU) + 7 tRNA(CGU) + 3 tRNA(CUA) + tRNA(CUG) + 4 tRNA(CUU) + 61 tRNA(GAA) + 15 tRNA(GAC) + 15 tRNA(GAG) + 55 tRNA(GAU) + 5 tRNA(GCA) + 7 tRNA(GCC) + 4 tRNA(GCG) + 14 tRNA(GCU) + 3 tRNA(GGC) + 3 tRNA(GGG) + 14 tRNA(GGU) + 8 tRNA(GUA) + 6 tRNA(GUC) + 2 tRNA(GUG) + 18 tRNA(GUU) + 4 tRNA(UAC) + 13 tRNA(UAU) + 7 tRNA(UCA) + 7 tRNA(UCC) + 6 tRNA(UCG) + 13 tRNA(UCU) + 2 tRNA(UGG) + 8 tRNA(UUA) + 10 tRNA(UUC) + 14 tRNA(UUG) + 14 tRNA(UUU) + 3 tRNA(ACG) + 7 tRNA(AGG) + 10 tRNA(AGU) + tRNA(CCG) + tRNA(CGC) + tRNA(CGG) + 6 tRNA(GGA) + tRNA(UGC) + 2 tRNA(UGU) + YDR365C_peptide  (cytoplasm)
   Genes: Ribosome

15321. YDR365C folding (YDR365C_folding_cytoplasm)
   YDR365C_peptide => YDR365C_folding  (cytoplasm)

15322. YDR365C Misfolding (YDR365C_misfolding_cytoplasm)
   YDR365C_folding => YDR365C_misfolding  (cytoplasm)

15323. YDR365C refolding (YDR365C_refolding_cytoplasm)
   YDR365C_misfolding => YDR365C_folding  (cytoplasm)

15324. YDR365C Misfolding degradation (YDR365C_degradation_misfolding_cytoplasm)
   YDR365C_misfolding => YDR365C_subunit  (cytoplasm)

15325. biosynthesis of YDR449C Peptide (YDR449C_translation)
   1799 H2O + 917 ATP + 882 GTP + 8 Ala-tRNA(GCA) + 3 Ala-tRNA(GCC) + 2 Ala-tRNA(GCG) + Ala-tRNA(GCU) + 14 Arg-tRNA(AGA) + 3 Arg-tRNA(CGU) + 13 Asn-tRNA(AAC) + 23 Asn-tRNA(AAU) + 13 Asp-tRNA(GAC) + 17 Asp-tRNA(GAU) + 13 Gln-tRNA(CAA) + 5 Gln-tRNA(CAG) + 16 Glu-tRNA(GAA) + 12 Glu-tRNA(GAG) + Gly-tRNA(GGC) + 2 Gly-tRNA(GGG) + 7 Gly-tRNA(GGU) + 3 His-tRNA(CAC) + 5 His-tRNA(CAU) + 4 Ile-tRNA(AUA) + 9 Ile-tRNA(AUC) + 20 Ile-tRNA(AUU) + 12 Leu-tRNA(CUA) + 3 Leu-tRNA(CUC) + Leu-tRNA(CUG) + 4 Leu-tRNA(CUU) + 15 Leu-tRNA(UUA) + 16 Leu-tRNA(UUG) + 26 Lys-tRNA(AAA) + 21 Lys-tRNA(AAG) + Met1-tRNA(AUG1) + 13 Met2-tRNA(AUG) + 6 Phe-tRNA(UUC) + 10 Phe-tRNA(UUU) + 7 Pro-tRNA(CCA) + Pro-tRNA(CCC) + 4 Pro-tRNA(CCU) + 4 Ser-tRNA(AGC) + 7 Ser-tRNA(UCA) + 3 Ser-tRNA(UCC) + 4 Ser-tRNA(UCG) + 5 Ser-tRNA(UCU) + 3 Thr-tRNA(ACA) + 2 Thr-tRNA(ACC) + 7 Thr-tRNA(ACU) + 5 Trp-tRNA(UGG) + 7 Tyr-tRNA(UAC) + 22 Tyr-tRNA(UAU) + 3 Val-tRNA(GUA) + Val-tRNA(GUC) + 7 Val-tRNA(GUG) + 6 Val-tRNA(GUU) + 3 Arg-tRNA(AGG) + Arg-tRNA(CGC) + Arg-tRNA(CGG) + 5 Cys-tRNA(UGU) + 2 Gly-tRNA(GGA) + 5 Ser-tRNA(AGU) + 3 Thr-tRNA(ACG) => 1799 H+ + 1799 phosphate + 917 ADP + 882 GDP + 26 tRNA(AAA) + 13 tRNA(AAC) + 21 tRNA(AAG) + 23 tRNA(AAU) + 3 tRNA(ACA) + 2 tRNA(ACC) + 7 tRNA(ACU) + 14 tRNA(AGA) + 4 tRNA(AGC) + 4 tRNA(AUA) + 9 tRNA(AUC) + 13 tRNA(AUG) + tRNA(AUG1) + 20 tRNA(AUU) + 13 tRNA(CAA) + 3 tRNA(CAC) + 5 tRNA(CAG) + 5 tRNA(CAU) + 7 tRNA(CCA) + tRNA(CCC) + 4 tRNA(CCU) + 3 tRNA(CGU) + 12 tRNA(CUA) + 3 tRNA(CUC) + tRNA(CUG) + 4 tRNA(CUU) + 16 tRNA(GAA) + 13 tRNA(GAC) + 12 tRNA(GAG) + 17 tRNA(GAU) + 8 tRNA(GCA) + 3 tRNA(GCC) + 2 tRNA(GCG) + tRNA(GCU) + tRNA(GGC) + 2 tRNA(GGG) + 7 tRNA(GGU) + 3 tRNA(GUA) + tRNA(GUC) + 7 tRNA(GUG) + 6 tRNA(GUU) + 7 tRNA(UAC) + 22 tRNA(UAU) + 7 tRNA(UCA) + 3 tRNA(UCC) + 4 tRNA(UCG) + 5 tRNA(UCU) + 5 tRNA(UGG) + 15 tRNA(UUA) + 6 tRNA(UUC) + 16 tRNA(UUG) + 10 tRNA(UUU) + 3 tRNA(ACG) + 3 tRNA(AGG) + 5 tRNA(AGU) + tRNA(CGC) + tRNA(CGG) + 2 tRNA(GGA) + 5 tRNA(UGU) + YDR449C_peptide  (cytoplasm)
   Genes: Ribosome

15326. YDR449C folding (YDR449C_folding_cytoplasm)
   YDR449C_peptide => YDR449C_folding  (cytoplasm)

15327. YDR449C Misfolding (YDR449C_misfolding_cytoplasm)
   YDR449C_folding => YDR449C_misfolding  (cytoplasm)

15328. YDR449C refolding (YDR449C_refolding_cytoplasm)
   YDR449C_misfolding => YDR449C_folding  (cytoplasm)

15329. YDR449C Misfolding degradation (YDR449C_degradation_misfolding_cytoplasm)
   YDR449C_misfolding => YDR449C_subunit  (cytoplasm)

15330. biosynthesis of YGL019W Peptide (YGL019W_translation)
   1218 H2O + 660 ATP + 558 GTP + 6 Ala-tRNA(GCA) + Ala-tRNA(GCC) + Ala-tRNA(GCG) + 4 Ala-tRNA(GCU) + 6 Arg-tRNA(AGA) + 2 Arg-tRNA(CGU) + 2 Asn-tRNA(AAC) + 4 Asn-tRNA(AAU) + 12 Asp-tRNA(GAC) + 10 Asp-tRNA(GAU) + 7 Gln-tRNA(CAA) + 4 Gln-tRNA(CAG) + 17 Glu-tRNA(GAA) + 19 Glu-tRNA(GAG) + 3 Gly-tRNA(GGC) + 5 Gly-tRNA(GGG) + 5 Gly-tRNA(GGU) + 5 His-tRNA(CAC) + 3 His-tRNA(CAU) + 3 Ile-tRNA(AUA) + 2 Ile-tRNA(AUC) + 3 Ile-tRNA(AUU) + 5 Leu-tRNA(CUG) + Leu-tRNA(CUU) + 3 Leu-tRNA(UUA) + 12 Leu-tRNA(UUG) + 10 Lys-tRNA(AAA) + 5 Lys-tRNA(AAG) + Met1-tRNA(AUG1) + 6 Met2-tRNA(AUG) + 10 Phe-tRNA(UUC) + 8 Phe-tRNA(UUU) + 4 Pro-tRNA(CCA) + 4 Pro-tRNA(CCC) + 3 Pro-tRNA(CCU) + 2 Ser-tRNA(AGC) + 3 Ser-tRNA(UCA) + 5 Ser-tRNA(UCC) + 4 Ser-tRNA(UCG) + 2 Ser-tRNA(UCU) + 5 Thr-tRNA(ACA) + 3 Thr-tRNA(ACC) + 4 Trp-tRNA(UGG) + 6 Tyr-tRNA(UAC) + 6 Tyr-tRNA(UAU) + 3 Val-tRNA(GUA) + Val-tRNA(GUC) + 8 Val-tRNA(GUG) + 3 Val-tRNA(GUU) + 4 Arg-tRNA(AGG) + Arg-tRNA(CGG) + 4 Cys-tRNA(UGC) + 5 Cys-tRNA(UGU) + 3 Gly-tRNA(GGA) + 2 Pro-tRNA(CCG) + 6 Ser-tRNA(AGU) + 2 Thr-tRNA(ACG) => 1218 H+ + 1218 phosphate + 660 ADP + 558 GDP + 10 tRNA(AAA) + 2 tRNA(AAC) + 5 tRNA(AAG) + 4 tRNA(AAU) + 5 tRNA(ACA) + 3 tRNA(ACC) + 6 tRNA(AGA) + 2 tRNA(AGC) + 3 tRNA(AUA) + 2 tRNA(AUC) + 6 tRNA(AUG) + tRNA(AUG1) + 3 tRNA(AUU) + 7 tRNA(CAA) + 5 tRNA(CAC) + 4 tRNA(CAG) + 3 tRNA(CAU) + 4 tRNA(CCA) + 4 tRNA(CCC) + 3 tRNA(CCU) + 2 tRNA(CGU) + 5 tRNA(CUG) + tRNA(CUU) + 17 tRNA(GAA) + 12 tRNA(GAC) + 19 tRNA(GAG) + 10 tRNA(GAU) + 6 tRNA(GCA) + tRNA(GCC) + tRNA(GCG) + 4 tRNA(GCU) + 3 tRNA(GGC) + 5 tRNA(GGG) + 5 tRNA(GGU) + 3 tRNA(GUA) + tRNA(GUC) + 8 tRNA(GUG) + 3 tRNA(GUU) + 6 tRNA(UAC) + 6 tRNA(UAU) + 3 tRNA(UCA) + 5 tRNA(UCC) + 4 tRNA(UCG) + 2 tRNA(UCU) + 4 tRNA(UGG) + 3 tRNA(UUA) + 10 tRNA(UUC) + 12 tRNA(UUG) + 8 tRNA(UUU) + 2 tRNA(ACG) + 4 tRNA(AGG) + 6 tRNA(AGU) + 2 tRNA(CCG) + tRNA(CGG) + 3 tRNA(GGA) + 4 tRNA(UGC) + 5 tRNA(UGU) + YGL019W_peptide  (cytoplasm)
   Genes: Ribosome

15331. YGL019W folding (YGL019W_folding_cytoplasm)
   YGL019W_peptide => YGL019W_folding  (cytoplasm)

15332. YGL019W Misfolding (YGL019W_misfolding_cytoplasm)
   YGL019W_folding => YGL019W_misfolding  (cytoplasm)

15333. YGL019W refolding (YGL019W_refolding_cytoplasm)
   YGL019W_misfolding => YGL019W_folding  (cytoplasm)

15334. YGL019W Misfolding degradation (YGL019W_degradation_misfolding_cytoplasm)
   YGL019W_misfolding => YGL019W_subunit  (cytoplasm)